Path2Models BMID000000141898: Alanine, aspartate and glutamate metabolism
Organism: Rickettsia slovaca str. D-CWPP
8 reactions and 3 genes.
The model assigns no subsystems; reactions are grouped by the KEGG pathway of their KEGG reaction, so a group may be only a fragment of its pathway. Arrows are two-way because the pipeline did not curate directions.

reaction | equation | compartment | EC | gene rule | PMID
MNXR32767_i: L-Glutamate:ammonia ligase (ADP-forming) | H(+) + L-glutamine zwitterion + ADP + phosphate <-> NH4(+) + ATP + L-glutamate | intracellular | 6.3.1.2 | MC3_03765 | -
MNXR32641_i: L-Aspartate:2-oxoglutarate aminotransferase | oxaloacetate + L-glutamate <-> 2-oxoglutarate + L-aspartate(1-) | intracellular | 2.6.1.1 | MC3_00710 | -
MNXR32818_i: L-glutamate:NAD+ oxidoreductase (deaminating) | H2O + NAD(+) + L-glutamate <-> H(+) + NADH(2-) + NH4(+) + 2-oxoglutarate | intracellular | 1.4.1.2, 1.4.1.3, 1.4.1.4 | MC3_06545 or MC3_00710 | -
MNXR31608_i: L-glutamate:NAD+ oxidoreductase (transaminating) | H(+) + NADH(2-) + 2-oxoglutarate + L-glutamine zwitterion <-> NAD(+) + 2 L-glutamate | intracellular | 1.4.1.14 | MC3_00710 or MC3_06545 | -
MNXR32746_i: L-Glutamine amidohydrolase | H2O + L-glutamine zwitterion <-> NH4(+) + L-glutamate | intracellular | 1.4.1.13, 1.4.7.1, 3.5.1.2, 3.5.1.38, 4.3.3.6, 6.3.5.4, 6.3.5.5 | MC3_03765 | -
MNXR31609_i: L-Glutamate:NADP+ oxidoreductase (transaminating) | H(+) + 2-oxoglutarate + L-glutamine zwitterion + NADPH <-> NADP(+) + 2 L-glutamate | intracellular | 1.4.1.13 | MC3_00710 or MC3_06545 | -
MNXR33333_i: L-Glutamate:NADP+ oxidoreductase (deaminating) | H2O + NADP(+) + L-glutamate <-> H(+) + NH4(+) + 2-oxoglutarate + NADPH | intracellular | 1.4.1.13, 1.4.1.2, 1.4.1.3, 1.4.1.4 | MC3_00710 or MC3_06545 | -
MNXR32635_i: L-Alanine:2-oxoglutarate aminotransferase | pyruvate + L-glutamate <-> 2-oxoglutarate + L-alanine zwitterion | intracellular | 2.6.1.2 | MC3_00710 | -